One subsystem of AGORA2 Escherichia coli KTE135, a genome-scale metabolic model of Escherichia coli KTE135, version 2.01: 44 reactions and 66 genes.

- 1-Pyrroline-4-hydroxy-2-carboxylate + H2O + H+ <=> 2,5-Dioxopentanoate + Ammonium in the cytosol. 1-Pyrroline-4-hydroxy-2-carboxylate aminohydrolase (decyclizing) (EC 3.5.4.22), encoded by A1YM_RS10940. MetaNetX MNXR93752.
- 5-Deoxyadenosine + H2O => 5-deoxyribose + Adenine in the cytosol. 5-deoxyadenosine nuclosidase, no gene assigned.
- trans-Aconitate + S-Adenosyl-L-methionine => E-3-carboxy-2-pentenedioate 6-methyl ester + S-Adenosyl-L-homocysteine in the cytosol. Trans-aconitate methyltransferase (EC 2.1.1.144), encoded by WP_001597844.1 or A1YM_RS05855 or A1YM_RS05850. MetaNetX MNXR441.
- S-Adenosyl-L-methionine + [Myeline basic protein] L-arginine <=> S-Adenosyl-L-homocysteine + H+ + [Myeline basic protein] N(omega)-methyl-L-arginine in the cytosol. S-Adenosyl-L-methionine:[myelin-basic-protein]-arginine N-omega methyltransferase, encoded by WP_000096053.1.
- N(2)-acetyl-L-ornithine + 2-Oxoglutarate <=> 2-acetamido-5-oxopentanoate + L-glutamate in the cytosol. acetylornithine transaminase (EC 2.6.1.11), encoded by 1182718.3.1392_7.peg. MetaNetX MNXR30610.
- ATP + L-glutamate => ADP + L-Glutamate 5-phosphate in the cytosol. glutamate 5-kinase (EC 2.7.2.11), encoded by 1182718.3.2120.peg. MetaNetX MNXR32778.
- L-Glutamate 5-phosphate + H+ + NADPH <=> L-Glutamate 5-semialdehyde + NADP+ + phosphate in the cytosol. Glutamate-5-semialdehyde dehydrogenase, reversible (EC 1.2.1.41), encoded by 1182718.3.2121.peg. MetaNetX MNXR2454.
- N(2)-acetyl-L-ornithine + L-glutamate <=> N-acetyl-L-glutamate(2-) + Ornithine in the cytosol. ornithine transacetylase (EC 2.3.1.35), encoded by 1182718.3.1391_17.peg. MetaNetX MNXR32051.
- N-acetyl-L-glutamate(2-) + ATP => N-acetyl-L-gamma-glutamyl phosphate(3-) + ADP in the cytosol. acetylglutamate kinase (EC 2.7.2.8), encoded by (A1YM_RS15075 or WP_001295507.1) or (WP_001295507.1 or A1YM_RS15075). MetaNetX MNXR382.
- 4-Aminobutanoate + L-arginine <=> 4-Guanidinobutanoate + Ornithine in the cytosol. L-Arginine:glycine amidinotransferase, encoded by A1YM_RS09070 or A1YM_RS15135 or A1YM_RS00670 or A1YM_RS13000.
- 4-Guanidinobutanoate + H2O <=> 4-Aminobutanoate + Urea in the cytosol. 4-Guanidinobutanoate amidinohydrolase, encoded by A1YM_RS11280 or WP_001299008.1.
- S-Adenosyl-L-methionine + H+ => S-Adenosylmethioninamine + CO2 in the cytosol. Adenosylmethionine Decarboxylase (EC 4.1.1.50), encoded by A1YM_RS12475. Rhea 15984; KEGG R00178; MetaNetX MNXR95455.
- Allophanate + H2O + 3 H+ => 2 CO2 + 2 Ammonium in the cytosol. allophanate hydrolase (EC 3.5.1.54), encoded by WP_001597700.1 or (A1YM_RS09615 and A1YM_RS09620). MetaNetX MNXR81667.
- 4-Guanidinobutanamide + H2O => 4-Guanidinobutanoate + Ammonium in the cytosol. amidase (EC 3.5.1.4), encoded by A1YM_RS11875. MetaNetX MNXR81677.
- H2O + 2-Phenylacetamide => Ammonium + phenylacetate in the cytosol. amidase (EC 3.5.1.4), encoded by A1YM_RS11875. MetaNetX MNXR81678.
- Acetamide + H2O => Acetate + Ammonium in the cytosol. amidase (EC 3.5.1.4), encoded by A1YM_RS11875. MetaNetX MNXR81680.
- Acrylamide + H2O => acrylate + Ammonium in the cytosol. amidase (EC 3.5.1.4), encoded by A1YM_RS11875. MetaNetX MNXR81681.
- L-arginine + H+ => agmatinium(2+) + CO2 in the cytosol. arginine decarboxylase (EC 4.1.1.19), encoded by A1YM_RS14290 or A1YM_RS20120 or (WP_000978647.1 or WP_001295380.1). MetaNetX MNXR778.
- agmatinium(2+) + H2O => Putrescine + Urea in the cytosol. agmatinase (EC 3.5.3.11), encoded by WP_000105559.1 or A1YM_RS20130. MetaNetX MNXR558.
- Putrescine + Spermidine <=> trimethylenediaminium + Homospermidine in the cytosol. Spermidine:putrescine 4-aminobutyltransferase, encoded by WP_001295694.1 or A1YM_RS15170.
- 2 Putrescine <=> Homospermidine + Ammonium in the cytosol. Putrescine:putrescine 4-aminobutyltransferase (ammonia-forming), encoded by A1YM_RS15170 or WP_001295694.1.
- 2-Oxoglutarate + Putrescine => 4-Aminobutanal + L-glutamate in the cytosol. Putrescine Transaminase (EC 2.6.1.29), encoded by WP_001297164.1 or A1YM_RS19415. MetaNetX MNXR32288.
- L-arginine <=> D-arginine in the cytosol. Arginine racemase, encoded by A1YM_RS15660 or A1YM_RS01440.
- L-arginine + Succinyl-CoA => CoA + H+ + N2-Succinyl-L-arginine in the cytosol. Arginine succinyltransferase (EC 2.3.1.109), encoded by A1YM_RS04600 or WP_000989414.1. MetaNetX MNXR879.
- 2 H2O + 2 H+ + N2-Succinyl-L-arginine => CO2 + 2 Ammonium + N2-Succinyl-L-ornithine in the cytosol. Succinylarginine dihydrolase (EC 2.6.1.69), encoded by WP_000995007.1 or A1YM_RS04610. MetaNetX MNXR84149.
- 2-Oxoglutarate + N2-Succinyl-L-ornithine => L-glutamate + N2-Succinyl-L-glutamate 5-semialdehyde in the cytosol. Succinylornithine transaminase (EC 2.6.1.81), encoded by A1YM_RS04595. MetaNetX MNXR32423.
- H2O + NAD+ + N2-Succinyl-L-glutamate 5-semialdehyde => 2 H+ + NADH + N2-Succinyl-L-glutamate in the cytosol. Succinylglutamic semialdehyde dehydrogenase (EC 1.2.1.71), encoded by A1YM_RS04605. MetaNetX MNXR4831.
- H2O + N2-Succinyl-L-glutamate => L-glutamate + Succinate in the cytosol. Succinylglutamate desuccinylase (EC 3.5.1.96), encoded by (WP_000368492.1 or A1YM_RS04615) or (A1YM_RS04615 or WP_000368492.1). MetaNetX MNXR32394.
- ATP + CO2 + Ammonium => ADP + Carbamoyl phosphate + 2 H+ in the cytosol. Carbamate kinase, encoded by A1YM_RS11370 or WP_000855355.1 or WP_000661649.1 or A1YM_RS10410.
- N(2)-acetyl-L-ornithine + Carbamoyl phosphate => N-Acetyl-L-citrulline + phosphate in the cytosol. N-acetylornithine carbamoyltransferase (EC 2.1.3.9), encoded by A1YM_RS00665 or A1YM_RS20140 or WP_000098614.1 or WP_000087298.1. MetaNetX MNXR8742.
- creatinine + H2O + H+ <=> N-Methylhydantoin + Ammonium in the cytosol. Creatinine iminohydrolase, encoded by A1YM_RS06895 or WP_001176295.1.
- 2-Oxoglutarate + erythro-4-hydroxy-L-glutamate(1-) => 4-hydroxy-2-oxoglutarate(2-) + L-glutamate in the cytosol. L-Erythro-4-Hydroxyglutamate:2-Oxoglutarate Aminotransferase (EC 2.6.1.1), encoded by WP_000462687.1 or A1YM_RS08565. MetaNetX MNXR33771.
- 4-hydroxy-2-oxoglutarate(2-) <=> glyoxylate + Pyruvate in the cytosol. 2-dehydro-3-deoxy-phosphogluconate aldolase (EC 4.1.2.14), encoded by (A1YM_RS04085 and A1YM_RS04085) or A1YM_RS04085. MetaNetX MNXR1487.
- gamma-glutamyl-gamma-butyraldehyde + H2O + NADP+ <=> gamma-glutamyl-gamma aminobutyric acid + 2 H+ + NADPH in the cytosol. gamma-glutamyl-gamma aminobutyric acid dehydrogenase (EC 1.2.1.-), encoded by A1YM_RS06775 or (WP_001289165.1 or A1YM_RS17720 or WP_000799956.1). MetaNetX MNXR2598.
- gamma-glutamyl-gamma-butyraldehyde + H2O + NAD+ <=> gamma-glutamyl-gamma aminobutyric acid + 2 H+ + NADH in the cytosol. Gamma-glutamyl-gamma aminobutyric acid dehydrogenase, NAD (EC 1.2.1.-), encoded by A1YM_RS06775 or (WP_000799956.1 or A1YM_RS17720 or WP_001289165.1). MetaNetX MNXR85589.
- 5-Methylthioadenosine + H2O => 5-Methylthio-D-ribose + Adenine in the cytosol. methylthioadenosine nucleosidase (EC 3.2.2.16), encoded by A1YM_RS12285 and A1YM_RS12285. MetaNetX MNXR3638.
- NADP+ + L-proline <=> 1-Pyrroline-5-carboxylate + 2 H+ + NADPH in the cytosol. L-ProlineNADP+ 5-oxidoreductase (EC 1.5.1.2), encoded by WP_001295331.1 or A1YM_RS11075. MetaNetX MNXR7299.
- NAD+ + L-proline => 1-Pyrroline-5-carboxylate + 2 H+ + NADH in the cytosol. L-ProlineNAD+ 5-Oxidoreductase (EC 1.5.1.2, 1.5.99.8), encoded by A1YM_RS11075 or WP_001295331.1. Rhea 14108; KEGG R01248; MetaNetX MNXR102303.
- FAD + L-proline => 1-Pyrroline-5-carboxylate + FADH2 + H+ in the cytosol. Proline Dehydrogenase (EC 1.5.-.-, 1.5.99.8), encoded by A1YM_RS08145. KEGG R10507; MetaNetX MNXR103187.
- trans-4-hydroxy-L-proline + FAD <=> L-1-Pyrroline-3-hydroxy-5-carboxylate + FADH2 + H+ in the cytosol. Proline dehydrogenase (trans-4-Hydroxy-L-proline) (EC 1.5.99.8), encoded by A1YM_RS08145. MetaNetX MNXR85051.
- Glutathionylspermidine + H2O => Reduced glutathione + Spermidine in the cytosol. Glutathionylspermidine amidase (EC 3.5.1.78), encoded by A1YM_RS19790. MetaNetX MNXR2822.
- ATP + Reduced glutathione + Spermidine => ADP + Glutathionylspermidine + H+ + phosphate in the cytosol. Glutathionylspermidine synthetase (EC 6.3.1.8), encoded by A1YM_RS19790. MetaNetX MNXR2823.
- Acetyl-CoA + Spermidine => N(1)-acetylspermidinium(2+) + CoA + H+ in the cytosol. Spermidine acetyltransferase (EC 2.3.1.57), encoded by WP_001138581.1 or A1YM_RS05420. MetaNetX MNXR104491.
- Acetyl-CoA + Spermidine => CoA + H+ + N(8)-acetylspermidinium(2+) in the cytosol. Spermidine acetyltransferase (N8) (EC 2.3.1.57, 2.6.1.29), encoded by WP_001138581.1 or A1YM_RS05420. MetaNetX MNXR104492.

Subsystem: Arginine and proline metabolism